beta-Alanine metabolism in Bacteroides ovatus
Subsystem of 1912894.3 (emmamglass/ProbioticsAndWomensHealth), a genome-scale metabolic model of Bacteroides ovatus. It holds 3 reactions and 5 genes.
The model file names no subsystems; reactions are grouped by the subsystem or pathway that their identifiers have in BiGG, VMH, KEGG or MetaCyc, so a group may be only a fragment of its pathway.
The model names genes by KEGG entries, such as boa:Bovatus_02705. These are probably homologs, not this organism's own genes.

1. L-Aspartate 1-Carboxy-Lyase (Beta-Alanine-Forming) (rxn00346_c), EC 4.1.1.11, 4.1.1.15
   L-Aspartate + H+ => beta-Alanine + CO2  (cytosol)
   Genes: boa:Bovatus_02705 or boa:Bovatus_04542

2. Pantoate:Beta-Alanine Ligase (Amp-Forming) (rxn35352_c), EC 6.3.2.1
   ATP + beta-Alanine + Pantoate => PPi + AMP + 2 H+ + PAN  (cytosol)
   Genes: boa:Bovatus_04541

3. Propanoyl-Coa:(Acceptor) 2,3-Oxidoreductase (rxn32155_c), EC 1.3.99.3
   Acrylyl-CoA + FADH2 => FAD + Propionyl-CoA  (cytosol)
   Genes: dml:Dmul_11600 or laj:A0128_11770